Lactobacillus acidophilus strain WG-LB-IV (Tjmoutinho/Lactobacillus): Histidine metabolism
Organism: Lactobacillus acidophilus
7 reactions and 8 genes.
The model file names no subsystems; reactions are grouped by the subsystem or pathway that their identifiers have in BiGG, VMH, KEGG or MetaCyc, so a group may be only a fragment of its pathway.

- H2O + Anserine <-> beta-Alanine + 1-Methylhistidine in the cytosol. beta-Alanyl-N(pai)-methyl-L-histidine hydrolase (EC 3.4.13.20, 3.4.13.5), encoded by 1579__SBML_DOT&SBML_DOT__peg_._678.
- H2O + H+ + 4-Imidazolone-5-propanoate -> N-Formimino-L-glutamate in the cytosol. 4-imidazolone-5-propanoate amidohydrolase (EC 3.5.2.7), encoded by 1579__SBML_DOT&SBML_DOT__peg_._1399 or 1579__SBML_DOT&SBML_DOT__peg_._630.
- L-Glutamate + 5-Formiminotetrahydrofolate <-> Tetrahydrofolate + N-Formimino-L-glutamate in the cytosol. 5-Formiminotetrahydrofolate:L-glutamate N-formiminotransferase (EC 2.1.2.5), encoded by 1579__SBML_DOT&SBML_DOT__peg_._875.
- H2O + N-Formyl-L-aspartate <-> L-Aspartate + Formate in the cytosol. N-Formyl-L-aspartate amidohydrolase (EC 3.5.1.15, 3.5.1.8), encoded by 1579__SBML_DOT&SBML_DOT__peg_._978.
- L-Glutamate + Formamide -> H2O + N-Formimino-L-glutamate in the cytosol. N-Formimino-L-glutamate formiminohydrolase (EC 3.5.3.8), encoded by 1579__SBML_DOT&SBML_DOT__peg_._1419.
- H+ + L-Histidine <-> CO2 + Histamine in the cytosol. L-histidine carboxy-lyase (histamine-forming) (EC 4.1.1.22, 4.1.1.28), encoded by 1579__SBML_DOT&SBML_DOT__peg_._1725.
- D-erythro-imidazol-glycerol-phosphate -> H2O + imidazole acetol-phosphate in the cytosol. D-erythro-1-(Imidazol-4-yl)glycerol 3-phosphate hydro-lyase (EC 4.2.1.19), encoded by 1579__SBML_DOT&SBML_DOT__peg_._1729.

Genes: 1579__SBML_DOT&SBML_DOT__peg_._678, 1579__SBML_DOT&SBML_DOT__peg_._1399, 1579__SBML_DOT&SBML_DOT__peg_._630, 1579__SBML_DOT&SBML_DOT__peg_._978, 1579__SBML_DOT&SBML_DOT__peg_._1419, 1579__SBML_DOT&SBML_DOT__peg_._1725, 1579__SBML_DOT&SBML_DOT__peg_._1729, 1579__SBML_DOT&SBML_DOT__peg_._875